One subsystem of Model Exported from COBRA Toolbox (emilpaulitz/PCM), a genome-scale metabolic model of an organism or community that the file does not name: 30 reactions and 18 genes.

reaction | equation | compartment | EC | gene rule | PMID
Pyr kinase | Adenosine 5-diphosphate + Phosphoenolpyruvate + H+, proton + 0.00453322 prot_G00301 + 0.00471225 prot_G00948 → Adenosine 5-triphosphate + Pyruvate | chloroplast | 2.7.1.40 | ATYo_0_1G39180 and ATYo_0_3G32130 | -
ATP:pyruvate,water phosphotransferase | H2O, water + Adenosine 5-triphosphate + Pyruvate + 0.447846 prot_standard → Adenosine 5-monophosphate + Orthophosphate + Phosphoenolpyruvate + 2 H+, proton | chloroplast | 2.7.9.2 | - | -
Pyr kinase | Adenosine 5-diphosphate + Phosphoenolpyruvate + H+, proton + 0.00471225 prot_G00948 + 0.00459929 prot_G01291 → Adenosine 5-triphosphate + Pyruvate | chloroplast | 2.7.1.40 | ATYo_0_3G32130 and ATYo_0_5G51760 | -
ATP:D-fructose-6-phosphate 1-phosphotransferase | Adenosine 5-triphosphate + H+, proton + D-Fructose 6-phosphate + 0.226403 prot_G00476 → Adenosine 5-diphosphate + Fructose 1,6-bisphosphate | chloroplast | 2.7.1.11 | ATYo_0_2G21980 | -
ATP:3-phospho-D-glycerate 1-phosphotransferase (reversible) | Adenosine 5-diphosphate + 3-Phospho-D-glyceroyl phosphate + 0.00435667 prot_G00138 → Adenosine 5-triphosphate + 3-Phosphoglycerate | chloroplast | 2.7.2.3 | ATYo_0_1G51650 | -
ATP:D-fructose-6-phosphate 1-phosphotransferase | Adenosine 5-triphosphate + H+, proton + D-Fructose 6-phosphate + 0.226306 prot_G01247 → Adenosine 5-diphosphate + Fructose 1,6-bisphosphate | chloroplast | 2.7.1.11 | ATYo_0_5G60240 | -
ATP:3-phospho-D-glycerate 1-phosphotransferase (reversible) | Adenosine 5-diphosphate + 3-Phospho-D-glyceroyl phosphate + 0.00436922 prot_G00692 → Adenosine 5-triphosphate + 3-Phosphoglycerate | chloroplast | 2.7.2.3 | ATYo_0_3G21610 | -
ATP:3-phospho-D-glycerate 1-phosphotransferase | Adenosine 5-triphosphate + 3-Phosphoglycerate + 0.135432 prot_G00138 → Adenosine 5-diphosphate + 3-Phospho-D-glyceroyl phosphate | chloroplast | 2.7.2.3 | ATYo_0_1G51650 | -
D-glyceraldehyde-3-phosphate:NAD+ oxidoreductase (phosphorylating) (reversible) | Nicotinamide adenine dinucleotide - reduced + H+, proton + 3-Phospho-D-glyceroyl phosphate + 0.140667 prot_G00032 → Orthophosphate + Glyceraldehyde 3-phosphate + Nicotinamide adenine dinucleotide | chloroplast | 1.2.1.12, 1.2.1.59 | ATYo_0_1G25310 | -
D-glyceraldehyde-3-phosphate aldose-ketose-isomerase | Glyceraldehyde 3-phosphate + 0.00227774 prot_G00527 → glycerone phosphate | chloroplast | 5.3.1.1 | ATYo_0_2G20830 | -
D-glyceraldehyde-3-phosphate aldose-ketose-isomerase (reversible) | glycerone phosphate + 0.00711163 prot_G00527 → Glyceraldehyde 3-phosphate | chloroplast | 5.3.1.1 | ATYo_0_2G20830 | -
D-glyceraldehyde-3-phosphate:NAD+ oxidoreductase (phosphorylating) | Orthophosphate + Glyceraldehyde 3-phosphate + Nicotinamide adenine dinucleotide + 0.0862292 prot_G00032 → Nicotinamide adenine dinucleotide - reduced + H+, proton + 3-Phospho-D-glyceroyl phosphate | chloroplast | 1.2.1.12, 1.2.1.59 | ATYo_0_1G25310 | -
D-glyceraldehyde-3-phosphate:NAD+ oxidoreductase (phosphorylating) (reversible) | Nicotinamide adenine dinucleotide - reduced + H+, proton + 3-Phospho-D-glyceroyl phosphate + 0.140475 prot_G00365 → Orthophosphate + Glyceraldehyde 3-phosphate + Nicotinamide adenine dinucleotide | chloroplast | 1.2.1.12, 1.2.1.59 | ATYo_0_1G71650 | -
D-glyceraldehyde-3-phosphate:NAD+ oxidoreductase (phosphorylating) | Orthophosphate + Glyceraldehyde 3-phosphate + Nicotinamide adenine dinucleotide + 0.0861111 prot_G00365 → Nicotinamide adenine dinucleotide - reduced + H+, proton + 3-Phospho-D-glyceroyl phosphate | chloroplast | 1.2.1.12, 1.2.1.59 | ATYo_0_1G71650 | -
D-fructose-1,6-bisphosphate D-glyceraldehyde-3-phosphate-lyase (glycerone-phosphate-forming) (reversible) | 4 H+, proton + glycerone phosphate + Glyceraldehyde 3-phosphate + 1.22417 prot_G00420 → Fructose 1,6-bisphosphate | chloroplast | 4.1.2.13 | ATYo_0_2G10100 | -
D-Fructose-1,6-bisphosphate 1-phosphohydrolase | H2O, water + Fructose 1,6-bisphosphate + 4.18011 prot_G00855 → Orthophosphate + 2 H+, proton + D-Fructose 6-phosphate | chloroplast | 3.1.3.11 | ATYo_0_3G49160 | -
D-fructose-1,6-bisphosphate D-glyceraldehyde-3-phosphate-lyase (glycerone-phosphate-forming) (reversible) | 4 H+, proton + glycerone phosphate + Glyceraldehyde 3-phosphate + 1.24014 prot_G00427 → Fructose 1,6-bisphosphate | chloroplast | 4.1.2.13 | ATYo_0_2G21000 | -
D-fructose-1,6-bisphosphate D-glyceraldehyde-3-phosphate-lyase (glycerone-phosphate-forming) | Fructose 1,6-bisphosphate + 0.151835 prot_G00420 → 4 H+, proton + glycerone phosphate + Glyceraldehyde 3-phosphate | chloroplast | 4.1.2.13 | ATYo_0_2G10100 | -
D-fructose-1,6-bisphosphate D-glyceraldehyde-3-phosphate-lyase (glycerone-phosphate-forming) (reversible) | 4 H+, proton + glycerone phosphate + Glyceraldehyde 3-phosphate + 1.24274 prot_G00955 → Fructose 1,6-bisphosphate | chloroplast | 4.1.2.13 | ATYo_0_4G46330 | -
D-fructose-1,6-bisphosphate D-glyceraldehyde-3-phosphate-lyase (glycerone-phosphate-forming) | Fructose 1,6-bisphosphate + 0.153816 prot_G00427 → 4 H+, proton + glycerone phosphate + Glyceraldehyde 3-phosphate | chloroplast | 4.1.2.13 | ATYo_0_2G21000 | -
D-fructose-1,6-bisphosphate D-glyceraldehyde-3-phosphate-lyase (glycerone-phosphate-forming) | Fructose 1,6-bisphosphate + 0.154139 prot_G00955 → 4 H+, proton + glycerone phosphate + Glyceraldehyde 3-phosphate | chloroplast | 4.1.2.13 | ATYo_0_4G46330 | -
alpha-D-Glucose 6-phosphate ketol-isomerase (reversible) | D-Fructose 6-phosphate + 0.0239154 prot_G01120 → alpha-D-Glucose 6-phosphate | chloroplast | 5.3.1.9 | ATYo_0_4G31890 | -
alpha-D-Glucose 6-phosphate ketol-isomerase | alpha-D-Glucose 6-phosphate + 0.00466817 prot_G01120 → D-Fructose 6-phosphate | chloroplast | 5.3.1.9 | ATYo_0_4G31890 | -
ATP:3-phospho-D-glycerate 1-phosphotransferase | Adenosine 5-triphosphate + 3-Phosphoglycerate + 0.135823 prot_G00692 → Adenosine 5-diphosphate + 3-Phospho-D-glyceroyl phosphate | chloroplast | 2.7.2.3 | ATYo_0_3G21610 | -
D-phosphoglycerate 2,3-phosphomutase (reversible) | 3-Phosphoglycerate + 0.0163805 prot_G00258 → 2-Phosphoglycerate | chloroplast | 5.4.2.11, 5.4.2.12 | ATYo_0_1G30790 | -
2-phospho-D-glycerate hydro-lyase (phosphoenolpyruvate-forming) | 2-Phosphoglycerate + 0.0517645 prot_G00044 → H2O, water + Phosphoenolpyruvate | chloroplast | 4.2.1.11 | ATYo_0_1G66420 | -
2-phospho-D-glycerate hydro-lyase (phosphoenolpyruvate-forming) (reversible) | H2O, water + Phosphoenolpyruvate + 0.349452 prot_G00044 → 2-Phosphoglycerate | chloroplast | 4.2.1.11 | ATYo_0_1G66420 | -
D-phosphoglycerate 2,3-phosphomutase | 2-Phosphoglycerate + 0.00271302 prot_G00258 → 3-Phosphoglycerate | chloroplast | 5.4.2.11, 5.4.2.12 | ATYo_0_1G30790 | -
D-phosphoglycerate 2,3-phosphomutase (reversible) | 3-Phosphoglycerate + 0.016358 prot_G00321 → 2-Phosphoglycerate | chloroplast | 5.4.2.11, 5.4.2.12 | ATYo_0_1G70230 | -
D-phosphoglycerate 2,3-phosphomutase | 2-Phosphoglycerate + 0.00270929 prot_G00321 → 3-Phosphoglycerate | chloroplast | 5.4.2.11, 5.4.2.12 | ATYo_0_1G70230 | -

Subsystem: MetaCyc:glycolysis I (from glucose 6-phosphate)